Pentose and glucuronate interconversions in Propionibacterium acnes HL096PA1
Subsystem of Path2Models BMID000000142434, a genome-scale metabolic model of Propionibacterium acnes HL096PA1. It holds 12 reactions and 11 genes.
The model assigns no subsystems; reactions are grouped by the KEGG pathway of their KEGG reaction, so a group may be only a fragment of its pathway. Arrows are two-way because the pipeline did not curate directions.

1. D-Ribulose-5-phosphate 3-epimerase (MNXR4653_i), EC 5.1.3.1
   D-xylulose 5-phosphate(2-) <=> D-ribulose 5-phosphate(2-)  (intracellular)
   Genes: PAGK_0953

2. ATP:D-ribulose 5-phosphotransferase (MNXR35612_i), EC 2.7.1.16, 2.7.1.47
   H(+) + D-ribulose 5-phosphate(2-) + ADP <=> ATP + D-Ribulose  (intracellular)
   Genes: PAGK_2227

3. beta-D-glucuronoside glucuronosohydrolase (MNXR59258_i), EC 3.2.1.31
   acceptor beta-D-glucuronoside + H2O <=> D-glucopyranuronate + a primary alcohol  (intracellular)
   Genes: PAGK_2241

4. D-glucuronate aldose-ketose-isomerase (MNXR2849_i), EC 5.3.1.12
   D-glucopyranuronate <=> D-fructuronate  (intracellular)
   Genes: PAGK_2237

5. D-Mannonate:NAD+ 5-oxidoreductase (MNXR3421_i), EC 1.1.1.57
   H(+) + NADH(2-) + D-fructuronate <=> D-mannonate + NAD(+)  (intracellular)
   Genes: PAGK_2236

6. D-mannonate hydro-lyase (MNXR3617_i), EC 4.2.1.8
   H2O + 2-dehydro-3-deoxy-D-gluconate <=> D-mannonate  (intracellular)
   Genes: PAGK_2235

7. L-ribulose-5-phosphate 4-epimerase (MNXR4588_i), EC 5.1.3.4
   D-xylulose 5-phosphate(2-) <=> L-ribulose 5-phosphate(2-)  (intracellular)
   Genes: PAGK_1267 or PAGK_2233

8. ATP:L-ribulose 5-phosphotransferase (MNXR4587_i), EC 2.7.1.16
   H(+) + ADP + L-ribulose 5-phosphate(2-) <=> L-Ribulose + ATP  (intracellular)
   Genes: PAGK_2227

9. L-ribulose-5-phosphate 3-epimerase (MNXR5347_i), EC 5.-.-.-, 5.1.3.1, 5.1.3.22
   L-xylulose 5-phosphate(2-) <=> L-ribulose 5-phosphate(2-)  (intracellular)
   Genes: PAGK_1268

10. UTP:alpha-D-glucose-1-phosphate uridylyltransferase (MNXR37123_i), EC 2.7.7.9
   H(+) + diphosphate(3-) + UDP-D-glucose(2-) <=> H(+) + UTP (3-) + alpha-D-glucose 1-phosphate(2-)  (intracellular)
   Genes: PAGK_0506

11. D-Galacturonate aldose-ketose-isomerase (MNXR55612_i), EC 5.3.1.12
   D-Tagaturonate <=> alpha-D-galacturonate  (intracellular)
   Genes: PAGK_2237

12. 3-dehydro-L-gulonate-6-phosphate carboxy-lyase (MNXR3177_i), EC 4.1.1.85
   H(+) + 3-dehydro-L-gulonate 6-phosphate <=> L-xylulose 5-phosphate(2-) + CO(2)  (intracellular)
   Genes: PAGK_1269